Pathway: Metabolic pathways - Neisseria meningitidis M01-240149 (serogroup B) (part 6 of 6)
KEGG pathway nmm01100
Organism: Neisseria meningitidis M01-240149 (serogroup B) (Prokaryotes > Bacteria > Betaproteobacteria > Neisseria)
The steps and any description are KEGG's general ones. This genome's genes are matched to them by orthology.

Further reactions
Undecaprenyl-diphospho-N-acetylmuramoyl-L-alanyl-D-glutamyl-meso-2,6-diaminopimeloyl-D-alanyl-D-alanine <=> Undecaprenyl-diphospho-N-acetylmuramoyl-(N-acetylglucosamine)-L-alanyl-D-glutamyl-meso-2,6-diaminopimeloyl-D-alanyl-D-alanine. Undecaprenyl-diphospho-N-acetylmuramoyl-L-alanyl-D-glutamyl-meso-2,6-diaminopimeloyl-D-alanyl-D-alanine + UDP-N-acetyl-alpha-D-glucosamine <=> Undecaprenyl-diphospho-N-acetylmuramoyl-(N-acetylglucosamine)-L-alanyl-D-glutamyl-meso-2,6-diaminopimeloyl-D-alanyl-D-alanine + UDP (R05032, EC 2.4.1.227). Catalysed by UDP-N-acetylglucosamine--N-acetylmuramyl-(pentapeptide) pyrophosphoryl-undecaprenol N-acetylglucosamine transferase: murG (NMBM01240149_1666).
O-Succinyl-L-homoserine <=> 2-Oxobutanoate. O-Succinyl-L-homoserine + H2O <=> 2-Oxobutanoate + Succinate + Ammonia (R00999, EC 2.5.1.48). Catalysed by cystathionine gamma-synthase: NMBM01240149_1288.
O-Succinyl-L-homoserine <=> L-Homocysteine. O-Succinyl-L-homoserine + Hydrogen sulfide <=> L-Homocysteine + Succinate (R01288, EC 2.5.1.48, 2.5.1.-). Catalysed by cystathionine gamma-synthase: NMBM01240149_1288; O-succinylhomoserine sulfhydrylase: metZ (NMBM01240149_0569).
3-Hydroxyanthranilate <=> Cinnavalininate. 2 3-Hydroxyanthranilate + 4 Oxygen <=> Cinnavalininate + 2 Superoxide + 2 Hydrogen peroxide + 2 H+ (R02670, EC 1.11.1.6). Catalysed by catalase: NMBM01240149_1867.
Nicotinate D-ribonucleotide <=> Nicotinate. Nicotinate D-ribonucleotide + Diphosphate + ADP + Orthophosphate <=> Nicotinate + 5-Phospho-alpha-D-ribose 1-diphosphate + ATP + H2O + H+ (R01724, EC 6.3.4.21). Catalysed by nicotinate phosphoribosyltransferase: pncB (NMBM01240149_0662).
Nicotinate <=> Nicotinamide. Nicotinamide + H2O <=> Nicotinate + Ammonia (R01268, EC 3.5.1.19). Catalysed by nicotinamidase/pyrazinamidase: NMBM01240149_2055.
Nicotinate D-ribonucleotide <=> Nicotinate D-ribonucleoside. Nicotinate D-ribonucleotide + H2O <=> Nicotinate D-ribonucleoside + Orthophosphate (R03346, EC 3.1.3.5). Catalysed by 5'/3'-nucleotidase: surE.
NAD+ <=> NADP+. ATP + NAD+ <=> ADP + NADP+ (R00104, EC 2.7.1.23). Catalysed by NAD+ kinase: NMBM01240149_1284.
NAD+ <=> NADP+. NADPH + NAD+ + H+ <=> NADP+ + NADH + H+ (R13176, EC 7.1.1.1). Catalysed by proton-translocating NAD(P)+ transhydrogenase subunit alpha: pntA (NMBM01240149_1109); proton-translocating NAD(P)+ transhydrogenase subunit beta: NMBM01240149_1111.
dGDP <=> dGTP. dGTP + Pyruvate <=> dGDP + Phosphoenolpyruvate (R01858, EC 2.7.1.40). Catalysed by pyruvate kinase: pyk.
dGDP <=> dGMP. ATP + dGMP <=> ADP + dGDP (R02090, EC 2.7.4.8). Catalysed by guanylate kinase: gmk.
dCDP <=> dCMP. ATP + dCMP <=> ADP + dCDP (R01665, EC 2.7.4.25). Catalysed by CMP/dCMP kinase: cmk.
L-Alanine <=> D-Alanine (R00401, EC 5.1.1.1). Catalysed by alanine racemase: alr (NMBM01240149_0538).
Indole <=> L-Tryptophan. L-Serine + Indole <=> L-Tryptophan + H2O (R00674, EC 4.2.1.20). Catalysed by tryptophan synthase alpha chain: trpA; tryptophan synthase beta chain: trpB.
Pyridoxal phosphate <=> Pyridoxamine phosphate. Pyridoxamine phosphate + H2O + Oxygen <=> Pyridoxal phosphate + Ammonia + Hydrogen peroxide (R00277, EC 1.4.3.5). Catalysed by pyridoxamine 5'-phosphate oxidase: pdxH.
D-Gluconic acid <=> 6-Phospho-D-gluconate. ATP + D-Gluconic acid <=> ADP + 6-Phospho-D-gluconate (R01737, EC 2.7.1.12). Catalysed by gluconokinase: NMBM01240149_0154.
O-Phospho-L-serine <=> L-Cysteine. O-Phospho-L-serine + Hydrogen sulfide <=> L-Cysteine + Orthophosphate (R07274, EC 2.5.1.47). Catalysed by cysteine synthase: cysK.
dTTP <=> dTMP. dTTP + H2O <=> dTMP + Diphosphate (R11323, EC 3.6.1.-). Catalysed by nucleoside triphosphate pyrophosphatase: NMBM01240149_1497.
Thymidine <=> dTMP. dTMP + H2O <=> Thymidine + Orthophosphate (R01569, EC 3.1.3.5). Catalysed by 5'/3'-nucleotidase: surE.
7,8-Diaminononanoate <=> 8-Amino-7-(carboxyamino)nonanoate. 7,8-Diaminononanoate + CO2 <=> 8-Amino-7-(carboxyamino)nonanoate (R12933, EC 6.3.3.3). Catalysed by dethiobiotin synthetase: bioD.
Biotin <=> Biotinyl-5'-AMP. ATP + Biotin <=> Diphosphate + Biotinyl-5'-AMP (R01074, EC 6.3.4.15). Catalysed by biotin---[acetyl-CoA-carboxylase] ligase / type III pantothenate kinase: NMBM01240149_0108.
Biotinyl-5'-AMP <=> Holo-[carboxylase]. Biotinyl-5'-AMP + Apo-[carboxylase] <=> AMP + Holo-[carboxylase] (R05145, EC 6.3.4.15). Catalysed by biotin---[acetyl-CoA-carboxylase] ligase / type III pantothenate kinase: NMBM01240149_0108.
HCO3- <=> CO2. HCO3- + H+ <=> CO2 + H2O (R10092, EC 4.2.1.1). Catalysed by carbonic anhydrase: NMBM01240149_0157.
Maltose <=> D-Glucose. Maltose + Orthophosphate <=> D-Glucose + beta-D-Glucose 1-phosphate (R01555, EC 2.4.1.8). Catalysed by maltose phosphorylase: NMBM01240149_1697.
Tetrahydrobiopterin <=> 7,8-Dihydrobiopterin. Tetrahydrobiopterin + NADP+ <=> 7,8-Dihydrobiopterin + NADPH + H+ (R11765, EC 1.5.1.3). Catalysed by dihydrofolate reductase: NMBM01240149_1775.
Reduced FMN <=> Prenylated FMNH2. Dimethylallyl phosphate + Reduced FMN <=> Prenylated FMNH2 + Orthophosphate (R11225, EC 2.5.1.129). Catalysed by flavin prenyltransferase: NMBM01240149_0244.
S-(Hydroxymethyl)glutathione <=> S-Formylglutathione. S-(Hydroxymethyl)glutathione + NAD+ <=> S-Formylglutathione + NADH + H+ (R06983, EC 1.1.1.284). Catalysed by S-(hydroxymethyl)glutathione dehydrogenase / alcohol dehydrogenase: NMBM01240149_0849.
S-Formylglutathione <=> Formate. S-Formylglutathione + H2O <=> Formate + Glutathione (R00527, EC 3.1.2.12). Catalysed by S-formylglutathione hydrolase: fghA (NMBM01240149_0848).
Molybdoenzyme molybdenum cofactor <=> Guanylyl molybdenum cofactor. Molybdoenzyme molybdenum cofactor + GTP <=> Guanylyl molybdenum cofactor + Diphosphate (R11581, EC 2.7.7.77). Catalysed by molybdenum cofactor guanylyltransferase: NMBM01240149_0926.
5-Oxoproline <=> L-Glutamate. ATP + 5-Oxoproline + 2 H2O <=> ADP + Orthophosphate + L-Glutamate (R00251, EC 3.5.2.9). Catalysed by 5-oxoprolinase (ATP-hydrolysing) subunit A: NMBM01240149_1852; 5-oxoprolinase (ATP-hydrolysing) subunit B: NMBM01240149_1850; 5-oxoprolinase (ATP-hydrolysing) subunit C: NMBM01240149_1851.
Propanoate <=> Propanoyl phosphate. ATP + Propanoate <=> ADP + Propanoyl phosphate (R01353, EC 2.7.2.1). Catalysed by acetate kinase: NMBM01240149_0651, NMBM01240149_1653.
myo-Inositol 4-phosphate <=> myo-Inositol. myo-Inositol 4-phosphate + H2O <=> myo-Inositol + Orthophosphate (R01186, EC 3.1.3.25). Catalysed by myo-inositol-1(or 4)-monophosphatase: NMBM01240149_0265, NMBM01240149_0808.
3,4-Dihydroxymandelaldehyde <=> 3,4-Dihydroxyphenylethyleneglycol. 3,4-Dihydroxyphenylethyleneglycol + NAD+ <=> 3,4-Dihydroxymandelaldehyde + NADH + H+ (R04880, EC 1.1.1.1). Catalysed by S-(hydroxymethyl)glutathione dehydrogenase / alcohol dehydrogenase: NMBM01240149_0849; alcohol dehydrogenase, propanol-preferring: NMBM01240149_1557.
L-Glutamate 5-semialdehyde <=> L-Glutamate. L-Glutamate 5-semialdehyde + NAD+ + H2O <=> L-Glutamate + NADH + H+ (R00245, EC 1.2.1.88). Catalysed by RHH-type transcriptional regulator, proline utilization regulon repressor / proline dehydrogenase / delta 1-pyrroline-5-carboxylate dehydrogenase: NMBM01240149_1688.
sn-Glycerol 3-phosphate <=> Glycerone phosphate. sn-Glycerol 3-phosphate + NAD+ <=> Glycerone phosphate + NADH + H+ (R00842, EC 1.1.1.94). Catalysed by glycerol-3-phosphate dehydrogenase (NAD(P)+): NMBM01240149_0121.
sn-Glycerol 3-phosphate <=> Glycerone phosphate. sn-Glycerol 3-phosphate + NADP+ <=> Glycerone phosphate + NADPH + H+ (R00844, EC 1.1.1.94). Catalysed by glycerol-3-phosphate dehydrogenase (NAD(P)+): NMBM01240149_0121.
sn-Glycerol 3-phosphate <=> 1-Acyl-sn-glycerol 3-phosphate. Acyl phosphate + sn-Glycerol 3-phosphate <=> 1-Acyl-sn-glycerol 3-phosphate + Orthophosphate (R12241, EC 2.3.1.275). Catalysed by acyl phosphate:glycerol-3-phosphate acyltransferase: NMBM01240149_1054.
1-Organyl-2-lyso-sn-glycero-3-phosphocholine <=> 1-Radyl-2-acyl-sn-glycero-3-phosphocholine. 1-Radyl-2-acyl-sn-glycero-3-phosphocholine + H2O <=> 1-Organyl-2-lyso-sn-glycero-3-phosphocholine + Carboxylate (R07387, EC 3.1.1.4). Catalysed by phospholipase A1/A2: NMBM01240149_1626.
1,2-Diacyl-sn-glycerol <=> Phosphatidate. ATP + 1,2-Diacyl-sn-glycerol <=> ADP + Phosphatidate (R02240, EC 2.7.1.107). Catalysed by diacylglycerol kinase (ATP): NMBM01240149_0623.
CDP-diacylglycerol <=> Phosphatidylglycerophosphate. CDP-diacylglycerol + sn-Glycerol 3-phosphate <=> CMP + Phosphatidylglycerophosphate (R01801, EC 2.7.8.5). Catalysed by CDP-diacylglycerol---glycerol-3-phosphate 3-phosphatidyltransferase: pgsA (NMBM01240149_0587).
Phosphatidylglycerophosphate <=> Phosphatidylglycerol. Phosphatidylglycerophosphate + H2O <=> Phosphatidylglycerol + Orthophosphate (R02029, EC 3.1.3.27). Catalysed by phosphatidylglycerophosphatase A: NMBM01240149_1701.
Cardiolipin <=> Phosphatidylglycerol. Phosphatidylglycerol + Phosphatidylethanolamine <=> Cardiolipin + Ethanolamine (R11062, EC 2.7.8.-). Catalysed by cardiolipin synthase C: NMBM01240149_0732.
D-Glucose 6-phosphate <=> D-Glucose. ATP + D-Glucose <=> ADP + D-Glucose 6-phosphate (R00299, EC 2.7.1.2). Catalysed by glucokinase: glk.
D-Glucose 6-phosphate <=> D-Fructose 6-phosphate (R00771, EC 5.3.1.9). Catalysed by glucose-6-phosphate isomerase: NMBM01240149_0767, NMBM01240149_1750.
Glutathione <=> Cys-Gly. Glutathione + H2O <=> Cys-Gly + L-Glutamate (R00494, EC 3.4.19.13). Catalysed by gamma-glutamyltranspeptidase / glutathione hydrolase: ggt (NMBM01240149_1058).
Cys-Gly <=> Glycine + L-Cysteine. Cys-Gly + H2O <=> L-Cysteine + Glycine (R00899, EC 3.4.11.1, 3.4.11.2). Catalysed by leucyl aminopeptidase: NMBM01240149_0612; aminopeptidase N: pepN (NMBM01240149_0749).
Glutathione <=> (5-L-Glutamyl)-L-amino acid. Glutathione + L-Amino acid <=> Cys-Gly + (5-L-Glutamyl)-L-amino acid (R01262, EC 2.3.2.2). Catalysed by gamma-glutamyltranspeptidase / glutathione hydrolase: ggt.
R-S-Glutathione <=> R-S-Cysteinylglycine. R-S-Glutathione + H2O <=> R-S-Cysteinylglycine + L-Glutamate (R03916, EC 2.3.2.2). Catalysed by gamma-glutamyltranspeptidase / glutathione hydrolase: ggt.
R-S-Cysteinylglycine <=> S-Substituted L-cysteine. R-S-Cysteinylglycine + H2O <=> S-Substituted L-cysteine + Glycine (R04951, EC 3.4.11.1, 3.4.11.2). Catalysed by leucyl aminopeptidase: NMBM01240149_0612; aminopeptidase N: pepN.
Glutathione disulfide <=> Glutathione. Hydrogen peroxide + 2 Glutathione <=> Glutathione disulfide + 2 H2O (R00274, EC 1.11.1.9). Catalysed by glutathione peroxidase: NMBM01240149_0556.
Glutathione disulfide <=> Glutathione. 2 Glutathione + ROOH <=> Glutathione disulfide + H2O + ROH (R12578, EC 1.11.1.27). Catalysed by glutathione-dependent peroxiredoxin: NMBM01240149_1142.
Nitroalkane <=> Nitrite. Ethylnitronate + Oxygen + Reduced FMN <=> Acetaldehyde + Nitrite + FMN + H2O (R00025, EC 1.13.12.16). Catalysed by nitronate monooxygenase: NMBM01240149_0710.
Peptide <=> L-Proline. Peptide + H2O <=> L-Proline + Peptide (R00135, EC 3.4.11.5). Catalysed by proline iminopeptidase: pip (NMBM01240149_1160).
4-Hydroxy-2-oxoglutarate <=> Glyoxylate. 4-Hydroxy-2-oxoglutarate <=> Pyruvate + Glyoxylate (R00470, EC 4.1.3.42). Catalysed by 2-dehydro-3-deoxyphosphogluconate aldolase / (4S)-4-hydroxy-2-oxoglutarate aldolase: NMBM01240149_0761.
L-Asparagine <=> L-Aspartate. L-Asparagine + H2O <=> L-Aspartate + Ammonia (R00485, EC 3.5.1.1). Catalysed by L-asparaginase: NMBM01240149_0495.
ITP <=> IMP. ITP + H2O <=> IMP + Diphosphate (R00720, EC 3.6.1.66). Catalysed by XTP/dITP diphosphohydrolase: rdgB.
ITP <=> IDP. ATP + IDP <=> ADP + ITP (R00722, EC 2.7.4.6). Catalysed by nucleoside-diphosphate kinase: NMBM01240149_0846.
Ethanol <=> Acetaldehyde. Ethanol + NAD+ <=> Acetaldehyde + NADH + H+ (R00754, EC 1.1.1.1). Catalysed by S-(hydroxymethyl)glutathione dehydrogenase / alcohol dehydrogenase: NMBM01240149_0849; alcohol dehydrogenase, propanol-preferring: NMBM01240149_1557.
ADP-ribose <=> D-Ribose 5-phosphate. ADP-ribose + H2O <=> AMP + D-Ribose 5-phosphate (R01054, EC 3.6.1.13, 3.6.1.-). Catalysed by ADP-ribose diphosphatase: NMBM01240149_1052.
Acyl-[acyl-carrier protein] <=> trans-2,3-Dehydroacyl-[acyl-carrier protein]. Acyl-[acyl-carrier protein] + NADP+ <=> trans-2,3-Dehydroacyl-[acyl-carrier protein] + NADPH + H+ (R01404, EC 1.3.1.10). Catalysed by enoyl-[acyl-carrier protein] reductase I: NMBM01240149_1748.
Deoxycytidine <=> dCMP. dCMP + H2O <=> Deoxycytidine + Orthophosphate (R01664, EC 3.1.3.5). Catalysed by 5'/3'-nucleotidase: surE.
Pyridoxal <=> Pyridoxamine. Pyridoxamine + H2O + Oxygen <=> Pyridoxal + Ammonia + Hydrogen peroxide (R01710, EC 1.4.3.5). Catalysed by pyridoxamine 5'-phosphate oxidase: pdxH.
Pyridoxal <=> Pyridoxine. Pyridoxine + Oxygen <=> Pyridoxal + Hydrogen peroxide (R01711, EC 1.4.3.5). Catalysed by pyridoxamine 5'-phosphate oxidase: pdxH.
(R)-S-Lactoylglutathione <=> (R)-Lactate. (R)-S-Lactoylglutathione + H2O <=> Glutathione + (R)-Lactate (R01736, EC 3.1.2.6). Catalysed by hydroxyacylglutathione hydrolase: NMBM01240149_0133, gloB (NMBM01240149_0190).
O-Acetyl-L-homoserine <=> L-Homoserine. Acetyl-CoA + L-Homoserine <=> CoA + O-Acetyl-L-homoserine (R01776, EC 2.3.1.31). Catalysed by homoserine O-acetyltransferase/O-succinyltransferase: metX.
O-Acetyl-L-homoserine <=> L-Homocysteine. O-Acetyl-L-homoserine + Thiosulfate + Thioredoxin + H+ <=> L-Homocysteine + Sulfite + Thioredoxin disulfide + Acetate (R02026). Catalysed by cystathionine gamma-synthase: NMBM01240149_1288.
(S)-Lactaldehyde <=> (S)-Lactate. (S)-Lactaldehyde + NAD+ + H2O <=> (S)-Lactate + NADH + H+ (R01446, EC 1.2.1.22). Catalysed by lactaldehyde dehydrogenase / glycolaldehyde dehydrogenase: NMBM01240149_0219.
Arachidonate <=> Phosphatidylcholine. Phosphatidylcholine + H2O <=> 1-Acyl-sn-glycero-3-phosphocholine + Arachidonate (R01317, EC 3.1.1.4). Catalysed by phospholipase A1/A2: NMBM01240149_1626.
Nicotinamide-beta-riboside <=> Nicotinamide D-ribonucleotide. Nicotinamide D-ribonucleotide + H2O <=> Nicotinamide-beta-riboside + Orthophosphate (R02323, EC 3.1.3.5). Catalysed by 5'/3'-nucleotidase: surE.
Nicotinamide D-ribonucleotide <=> NAD+. ATP + Nicotinamide D-ribonucleotide <=> Diphosphate + NAD+ (R00137, EC 2.7.7.18). Catalysed by nicotinate-nucleotide adenylyltransferase: nadD.
Nicotinamide D-ribonucleotide <=> Nicotinate D-ribonucleotide. Nicotinamide D-ribonucleotide + H2O <=> Nicotinate D-ribonucleotide + Ammonia (R02322, EC 3.5.1.42). Catalysed by nicotinamide-nucleotide amidase: NMBM01240149_0040.
Deoxyuridine <=> dUMP. dUMP + H2O <=> Deoxyuridine + Orthophosphate (R02102, EC 3.1.3.5). Catalysed by 5'/3'-nucleotidase: surE.
(R)-S-Lactoylglutathione <=> Methylglyoxal. (R)-S-Lactoylglutathione <=> Glutathione + Methylglyoxal (R02530, EC 4.4.1.5). Catalysed by lactoylglutathione lyase: gloA (NMBM01240149_1744).
beta-D-Fructose 6-phosphate <=> alpha-D-Glucose 6-phosphate. alpha-D-Glucose 6-phosphate <=> beta-D-Fructose 6-phosphate (R02740, EC 5.3.1.9). Catalysed by glucose-6-phosphate isomerase: NMBM01240149_0767, NMBM01240149_1750.
3-Oxoacyl-[acyl-carrier protein] <=> (3R)-3-Hydroxyacyl-[acyl-carrier protein]. (3R)-3-Hydroxyacyl-[acyl-carrier protein] + NADP+ <=> 3-Oxoacyl-[acyl-carrier protein] + NADPH + H+ (R02767, EC 1.1.1.100). Catalysed by 3-oxoacyl-[acyl-carrier protein] reductase: fabG.
(3R)-3-Hydroxyacyl-[acyl-carrier protein] <=> trans-2,3-Dehydroacyl-[acyl-carrier protein]. (3R)-3-Hydroxyacyl-[acyl-carrier protein] <=> trans-2,3-Dehydroacyl-[acyl-carrier protein] + H2O (R10208, EC 4.2.1.59). Catalysed by 3-hydroxyacyl-[acyl-carrier-protein] dehydratase: fabZ.
UDP-N-acetylmuramoyl-L-alanine <=> UDP-N-acetylmuramoyl-L-alanyl-D-glutamate. ATP + UDP-N-acetylmuramoyl-L-alanine + D-Glutamate <=> ADP + Orthophosphate + UDP-N-acetylmuramoyl-L-alanyl-D-glutamate (R02783, EC 6.3.2.9). Catalysed by UDP-N-acetylmuramoylalanine--D-glutamate ligase: murD (NMBM01240149_1668).
UDP-N-acetylmuramoyl-L-alanyl-gamma-D-glutamyl-L-lysine <=> UDPMurNAc(oyl-L-Ala-D-gamma-Glu-L-Lys-D-Ala-D-Ala). ATP + UDP-N-acetylmuramoyl-L-alanyl-gamma-D-glutamyl-L-lysine + D-Alanyl-D-alanine <=> ADP + Orthophosphate + UDPMurNAc(oyl-L-Ala-D-gamma-Glu-L-Lys-D-Ala-D-Ala) (R04573, EC 6.3.2.10). Catalysed by UDP-N-acetylmuramoyl-tripeptide--D-alanyl-D-alanine ligase: NMBM01240149_1672.
UDPMurNAc(oyl-L-Ala-D-gamma-Glu-L-Lys-D-Ala-D-Ala) <=> MurAc(oyl-L-Ala-D-gamma-Glu-L-Lys-D-Ala-D-Ala)-diphospho-undecaprenol. UDPMurNAc(oyl-L-Ala-D-gamma-Glu-L-Lys-D-Ala-D-Ala) + di-trans,poly-cis-Undecaprenyl phosphate <=> UMP + MurAc(oyl-L-Ala-D-gamma-Glu-L-Lys-D-Ala-D-Ala)-diphospho-undecaprenol (R05629, EC 2.7.8.13). Catalysed by phospho-N-acetylmuramoyl-pentapeptide-transferase: mraY.
MurAc(oyl-L-Ala-D-gamma-Glu-L-Lys-D-Ala-D-Ala)-diphospho-undecaprenol <=> Undecaprenyl-diphospho-N-acetylmuramoyl-(N-acetylglucosamine)-L-alanyl-gamma-D-glutamyl-L-lysyl-D-alanyl-D-alanine. MurAc(oyl-L-Ala-D-gamma-Glu-L-Lys-D-Ala-D-Ala)-diphospho-undecaprenol + UDP-N-acetyl-alpha-D-glucosamine <=> Undecaprenyl-diphospho-N-acetylmuramoyl-(N-acetylglucosamine)-L-alanyl-gamma-D-glutamyl-L-lysyl-D-alanyl-D-alanine + UDP (R05662, EC 2.4.1.227). Catalysed by UDP-N-acetylglucosamine--N-acetylmuramyl-(pentapeptide) pyrophosphoryl-undecaprenol N-acetylglucosamine transferase: murG.
XTP <=> Xanthosine 5'-phosphate. XTP + H2O <=> Xanthosine 5'-phosphate + Diphosphate (R02720, EC 3.6.1.66). Catalysed by XTP/dITP diphosphohydrolase: rdgB.
Pantetheine <=> Pantetheine 4'-phosphate. ATP + Pantetheine <=> ADP + Pantetheine 4'-phosphate (R02971, EC 2.7.1.33). Catalysed by biotin---[acetyl-CoA-carboxylase] ligase / type III pantothenate kinase: NMBM01240149_0108.
UDP-N-acetylmuramoyl-L-alanine <=> UDP-N-acetylmuramate. ATP + UDP-N-acetylmuramate + L-Alanine <=> ADP + Orthophosphate + UDP-N-acetylmuramoyl-L-alanine (R03193, EC 6.3.2.8). Catalysed by UDP-N-acetylmuramate--alanine ligase: murC (NMBM01240149_1665).
O-Acetyl-L-homoserine <=> L-Cystathionine. O-Acetyl-L-homoserine + L-Cysteine <=> L-Cystathionine + Acetate (R03217, EC 2.5.1.48). Catalysed by cystathionine gamma-synthase: NMBM01240149_1288.
3-Hydroxyphenylacetate <=> 3,4-Dihydroxyphenylacetate. 3-Hydroxyphenylacetate + Oxygen + NADH + H+ <=> 3,4-Dihydroxyphenylacetate + NAD+ + H2O (R03299, EC 1.14.14.9). Catalysed by flavin reductase (NADH): hpaC.
3'-AMP <=> Adenosine. 3'-AMP + H2O <=> Adenosine + Orthophosphate (R01562, EC 3.1.3.6). Catalysed by 5'/3'-nucleotidase: surE.
3'-UMP <=> Uridine. 3'-UMP + H2O <=> Uridine + Orthophosphate (R01877, EC 3.1.3.6). Catalysed by 5'/3'-nucleotidase: surE.
Carbamate <=> Carbamoyl phosphate. ATP + Carbamate <=> ADP + Carbamoyl phosphate (R01395, EC 6.3.5.5). Catalysed by carbamoyl-phosphate synthase large subunit: NMBM01240149_0332; carbamoyl-phosphate synthase small subunit: NMBM01240149_0337.
Linoleate <=> Phosphatidylcholine. Phosphatidylcholine + H2O <=> 1-Acyl-sn-glycero-3-phosphocholine + Linoleate (R07064, EC 3.1.1.4). Catalysed by phospholipase A1/A2: NMBM01240149_1626.
Glutaminyl-tRNA <=> L-Glutamine. ATP + L-Glutamine + tRNA(Gln) <=> AMP + Diphosphate + Glutaminyl-tRNA (R03652, EC 6.1.1.18). Catalysed by glutaminyl-tRNA synthetase: glnS (NMBM01240149_0621).
Glutaminyl-tRNA <=> L-Glutamyl-tRNA(Gln). Glutaminyl-tRNA + L-Glutamate + Orthophosphate + ADP <=> L-Glutamyl-tRNA(Gln) + L-Glutamine + ATP + H2O (R03905, EC 6.3.5.7). Catalysed by aspartyl-tRNA(Asn)/glutamyl-tRNA(Gln) amidotransferase subunit A: gatA (NMBM01240149_0799); aspartyl-tRNA(Asn)/glutamyl-tRNA(Gln) amidotransferase subunit B: gatB (NMBM01240149_0797); aspartyl-tRNA(Asn)/glutamyl-tRNA(Gln) amidotransferase subunit C: NMBM01240149_0800.
3'-CMP <=> Cytidine. 3'-CMP + H2O <=> Cytidine + Orthophosphate (R02370, EC 3.1.3.6). Catalysed by 5'/3'-nucleotidase: surE.
L-Selenocysteine <=> L-Selenocystathionine. O-Phosphorylhomoserine + L-Selenocysteine <=> L-Selenocystathionine + Orthophosphate (R04944, EC 2.5.1.48). Catalysed by cystathionine gamma-synthase: NMBM01240149_1288.
Selenohomocysteine <=> L-Selenomethionine. Selenohomocysteine + 5-Methyltetrahydropteroyltri-L-glutamate <=> L-Selenomethionine + Tetrahydropteroyltri-L-glutamate (R09365, EC 2.1.1.14). Catalysed by 5-methyltetrahydropteroyltriglutamate--homocysteine methyltransferase: metE.
L-Selenomethionine <=> Selenomethionyl-tRNA(Met). ATP + L-Selenomethionine + tRNA(Met) <=> AMP + Diphosphate + Selenomethionyl-tRNA(Met) (R04773, EC 6.1.1.10). Catalysed by methionyl-tRNA synthetase: NMBM01240149_0028.
L-Selenocysteine <=> L-Selenocystathionine. O-Succinyl-L-homoserine + L-Selenocysteine <=> L-Selenocystathionine + Succinate (R04946, EC 2.5.1.48). Catalysed by cystathionine gamma-synthase: NMBM01240149_1288.
Guanosine 3'-phosphate <=> Guanosine. Guanosine 3'-phosphate + H2O <=> Guanosine + Orthophosphate (R02148, EC 3.1.3.6). Catalysed by 5'/3'-nucleotidase: surE.
trans-3-Chloroallyl aldehyde <=> trans-3-Chloro-2-propene-1-ol. trans-3-Chloro-2-propene-1-ol + NAD+ <=> trans-3-Chloroallyl aldehyde + NADH + H+ (R05233, EC 1.1.1.1). Catalysed by S-(hydroxymethyl)glutathione dehydrogenase / alcohol dehydrogenase: NMBM01240149_0849; alcohol dehydrogenase, propanol-preferring: NMBM01240149_1557.
cis-3-Chloroallyl aldehyde <=> cis-3-Chloro-2-propene-1-ol. cis-3-Chloro-2-propene-1-ol + NAD+ <=> cis-3-Chloroallyl aldehyde + NADH + H+ (R05234, EC 1.1.1.1). Catalysed by S-(hydroxymethyl)glutathione dehydrogenase / alcohol dehydrogenase: NMBM01240149_0849; alcohol dehydrogenase, propanol-preferring: NMBM01240149_1557.
1-(1-Alkenyl)-sn-glycero-3-phosphoethanolamine <=> O-1-Alk-1-enyl-2-acyl-sn-glycero-3-phosphoethanolamine. O-1-Alk-1-enyl-2-acyl-sn-glycero-3-phosphoethanolamine + H2O <=> 1-(1-Alkenyl)-sn-glycero-3-phosphoethanolamine + Carboxylate (R07379, EC 3.1.1.4). Catalysed by phospholipase A1/A2: NMBM01240149_1626.
FADH2 <=> FAD. FADH2 + NAD+ <=> FAD + NADH + H+ (R09748, EC 1.5.1.36). Catalysed by flavin reductase (NADH): hpaC.
Reduced riboflavin <=> Riboflavin. Reduced riboflavin + NAD+ <=> Riboflavin + NADH + H+ (R09750, EC 1.5.1.36). Catalysed by flavin reductase (NADH): hpaC.
L-Allothreonine <=> L-2-Amino-3-oxobutanoic acid. L-Allothreonine + NADP+ <=> L-2-Amino-3-oxobutanoic acid + NADPH + H+ (R10851, EC 1.1.1.381). Catalysed by 3-hydroxy acid dehydrogenase / malonic semialdehyde reductase: NMBM01240149_1163.
(S)-2-Aminobutanoate <=> 2-Oxobutanoate. (S)-2-Aminobutanoate + 2-Oxoglutarate <=> 2-Oxobutanoate + L-Glutamate (R10991, EC 2.6.1.42). Catalysed by branched-chain amino acid aminotransferase: ilvE.
(S)-2-Aminobutanoate <=> gamma-L-Glutamyl-L-2-aminobutyrate. ATP + L-Glutamate + (S)-2-Aminobutanoate <=> ADP + Orthophosphate + gamma-L-Glutamyl-L-2-aminobutyrate (R10993, EC 6.3.2.2). Catalysed by glutamate---cysteine ligase: gshA.
gamma-L-Glutamyl-L-2-aminobutyrate <=> Ophthalmate. ATP + gamma-L-Glutamyl-L-2-aminobutyrate + Glycine <=> ADP + Orthophosphate + Ophthalmate (R10994, EC 6.3.2.3). Catalysed by glutathione synthase: gshB.
H. pylori KDO2-lipid IVA <=> Stearoyl-KDO2-lipid IVA. Octadecanoyl-[acyl-carrier protein] + H. pylori KDO2-lipid IVA <=> Stearoyl-KDO2-lipid IVA + Acyl-carrier protein (R12193, EC 2.3.1.-). Catalysed by Kdo2-lipid IVA lauroyltransferase/acyltransferase: NMBM01240149_0388, NMBM01240149_0746.
Acyl-[acyl-carrier protein] <=> Acyl phosphate. Acyl-[acyl-carrier protein] + Orthophosphate <=> Acyl phosphate + Acyl-carrier protein (R12240, EC 2.3.1.274). Catalysed by phosphate acyltransferase: plsX (NMBM01240149_0279).
Acyl-[acyl-carrier protein] + Malonyl-[acyl-carrier protein] <=> 3-Oxoacyl-[acyl-carrier protein] + CO2 + Acyl-carrier protein (R02768, EC 2.3.1.179). Catalysed by 3-oxoacyl-[acyl-carrier-protein] synthase II: NMBM01240149_0484, fabF.

Other genes on the map
ccoN (NMBM01240149_0463): cytochrome c oxidase, cbb3-type, subunit I [K00404; EC 7.1.1.9]
ccoO (NMBM01240149_0464): cytochrome c oxidase, cbb3-type, subunit II [K00405]
petA (NMBM01240149_0129): ubiquinol-cytochrome c reductase, iron-sulfur subunit [K00411; EC 7.1.1.8]
NMBM01240149_0130: ubiquinol-cytochrome-c reductase, cytochrome b [K00412]
NMBM01240149_0131: cytochrome C1 family protein [K00413]
atpB (NMBM01240149_0248): ATP synthase F0, A subunit [K02108]
atpF (NMBM01240149_0250): ATP synthase F0, B subunit [K02109]
atpE (NMBM01240149_0249): ATP synthase F0, C subunit [K02110]
atpA (NMBM01240149_0252): ATP synthase F1, alpha subunit [K02111; EC 7.1.2.2, 7.2.2.1]
atpD (NMBM01240149_0254): ATP synthase F1, beta subunit [K02112; EC 7.1.2.2, 7.2.2.1]
atpH (NMBM01240149_0251): ATP synthase F1, delta subunit [K02113]
atpC (NMBM01240149_0255): ATP synthase F1, epsilon subunit [K02114]
atpG (NMBM01240149_0253): ATP synthase F1, gamma subunit [K02115]
rfaC (NMBM01240149_2054): lipopolysaccharide heptosyltransferase I [K02841; EC 2.4.99.23]
rfaF (NMBM01240149_0642): lipopolysaccharide heptosyltransferase II [K02843; EC 2.4.99.24]
NMBM01240149_1675: penicillin-binding protein 2 [K03587; EC 3.4.16.4]
mtgA (NMBM01240149_1727): monofunctional biosynthetic peptidoglycan transglycosylase [K03814; EC 2.4.99.28]
NMBM01240149_0382: penicillin-binding protein 1A [K05366; EC 2.4.99.28, 3.4.16.4]
NMBM01240149_1212: penicillin-binding protein 6 precursor [K07258; EC 3.4.16.4]
pbp3 (NMBM01240149_0391): serine-type D-Ala-D-Ala carboxypeptidase [K07259; EC 3.4.16.4, 3.4.21.-]

Modules complete in this genome
Valine/isoleucine biosynthesis, pyruvate => valine / 2-oxobutanoate => isoleucine (M00019)
Cysteine biosynthesis, serine => cysteine (M00021)
Shikimate pathway, phosphoenolpyruvate + erythrose-4P => chorismate (M00022)
Tryptophan biosynthesis, chorismate => tryptophan (M00023)
Phenylalanine biosynthesis, chorismate => phenylpyruvate => phenylalanine (M00024)
Tyrosine biosynthesis, chorismate => HPP => tyrosine (M00025)
Tetrahydrofolate biosynthesis, GTP => THF (M00126)
Histidine biosynthesis, PRPP => histidine (M00026)
Ornithine biosynthesis, glutamate => ornithine (M00028)
De novo purine biosynthesis, PRPP + glutamine => IMP (M00048)
Adenine ribonucleotide biosynthesis, IMP => ADP,ATP (M00049)
Guanine ribonucleotide biosynthesis, IMP => GDP,GTP (M00050)
De novo pyrimidine biosynthesis, glutamine (+ PRPP) => UMP (M00051)
Pyrimidine ribonucleotide biosynthesis, UMP => UDP/UTP,CDP/CTP (M00052)
Deoxyribonucleotide biosynthesis, ADP/GDP/CDP/UDP => dATP/dGTP/dCTP/dUTP (M00053)
beta-Oxidation, acyl-CoA synthesis (M00086)
CMP-KDO biosynthesis, ribulose-5P => CMP-KDO (M00063)
ADP-LDmanHep biosynthesis, sedoheptulose-7P => ADP-LDmanHep (M00064)
C1-unit interconversion, prokaryotes (M00140)
NADH:quinone oxidoreductase, prokaryotes (M00144)
Succinate dehydrogenase, prokaryotes (M00149)
Citrate cycle, first carbon oxidation, oxaloacetate => 2-oxoglutarate (M00010)
Citrate cycle, second carbon oxidation, 2-oxoglutarate => oxaloacetate (M00011)
Glycolysis, core module involving three-carbon compounds (M00002)
Pentose phosphate pathway (Pentose phosphate cycle) (M00004)
PRPP biosynthesis, ribose-5P => PRPP (M00005)
Pentose phosphate pathway, oxidative phase, glucose-6P => ribulose-5P (M00006)
NAD biosynthesis, aspartate => quinolinate => NAD (M00115)
Glutathione biosynthesis, glutamate => glutathione (M00118)
Pentose phosphate pathway, non-oxidative phase, fructose-6P => ribose-5P (M00007)
Entner-Doudoroff pathway, glucose-6P => glyceraldehyde-3P + pyruvate (M00008)
Citrate cycle (TCA cycle, Krebs cycle) (M00009)
Proline biosynthesis, glutamate => proline (M00015)
Lysine biosynthesis, succinyl-DAP pathway, aspartate => lysine (M00016)
Threonine biosynthesis, aspartate => homoserine => threonine (M00018)
Coenzyme A biosynthesis, pantothenate => CoA (M00120)
Heme biosynthesis, plants and bacteria, glutamate => heme (M00121)
Biotin biosynthesis, pimeloyl-ACP/CoA => biotin (M00123)
Cytochrome bc1 complex respiratory unit (M00151)
UDP-Glc biosynthesis, Glc => UDP-Glc (M00549)
Glycine cleavage system (M00621)
Isoleucine biosynthesis, threonine => 2-oxobutanoate => isoleucine (M00570)
Pimeloyl-ACP biosynthesis, BioC-BioH pathway, malonyl-ACP => pimeloyl-ACP (M00572)
F-type ATPase, prokaryotes and chloroplasts (M00157)
Phosphate acetyltransferase-acetate kinase pathway, acetyl-CoA => acetate (M00579)
Leucine biosynthesis, 2-oxoisovalerate => 2-oxoisocaproate (M00432)
Fatty acid biosynthesis, initiation (M00082)
Fatty acid biosynthesis, elongation (M00083)
Pyruvate oxidation, pyruvate => acetyl-CoA (M00307)
Phosphatidylethanolamine (PE) biosynthesis, PA => PS => PE (M00093)
Arginine biosynthesis, ornithine => arginine (M00844)
Siroheme biosynthesis, glutamyl-tRNA => siroheme (M00846)
dTDP-L-Rha biosynthesis, Glc-1P => dTDP-L-Rha (M00793)
Lipoic acid biosynthesis, plants and bacteria, octanoyl-ACP => dihydrolipoyl-E2/H (M00881)
Pyrimidine deoxyribonucleotide biosynthesis, UDP => dTTP (M00938)
CMP-Neu5Ac biosynthesis, bacteria, UDP-GlcNAc => CMP-Neu5Ac (M00922)
Proline degradation, proline => glutamate (M00970)
UDP-GlcNAc biosynthesis, prokaryotes, Fru-6P => UDP-GlcNAc (M00909)
UDP-MurNAc biosynthesis, Fru-6P => UDP-MurNAc (M00995)
PreQ1 biosynthesis, GTP => 7-Aminomethyl-7-deazaguanine (M00988)
UDP-MurNAc biosynthesis, anhMurNAc => UDP-MurNAc (M00996)
Methylcitrate cycle (M00982)

Related pathways
Glycolysis / Gluconeogenesis; Citrate cycle (TCA cycle); Pentose phosphate pathway; Pentose and glucuronate interconversions; Fructose and mannose metabolism; Galactose metabolism; Fatty acid biosynthesis; Fatty acid degradation; Mycolic acid biosynthesis; Ubiquinone and other terpenoid-quinone biosynthesis; Oxidative phosphorylation; Arginine biosynthesis; Purine metabolism; Pyrimidine metabolism; Alanine, aspartate and glutamate metabolism; Glycine, serine and threonine metabolism; Monobactam biosynthesis; Cysteine and methionine metabolism; Valine, leucine and isoleucine degradation; Valine, leucine and isoleucine biosynthesis; Lysine biosynthesis; Lysine degradation; Arginine and proline metabolism; Carbapenem biosynthesis; Histidine metabolism; Tyrosine metabolism; Phenylalanine metabolism; Benzoate degradation; Tryptophan metabolism; Phenylalanine, tyrosine and tryptophan biosynthesis; Novobiocin biosynthesis; beta-Alanine metabolism; Taurine and hypotaurine metabolism; Selenocompound metabolism; Cyanoamino acid metabolism; D-Amino acid metabolism; Glutathione metabolism; Starch and sucrose metabolism; Amino sugar and nucleotide sugar metabolism; Streptomycin biosynthesis; Polyketide sugar unit biosynthesis; Acarbose and validamycin biosynthesis; Lipopolysaccharide biosynthesis; Biosynthesis of various nucleotide sugars; Exopolysaccharide biosynthesis; Peptidoglycan biosynthesis; Teichoic acid biosynthesis; Glycerolipid metabolism; Inositol phosphate metabolism; Glycerophospholipid metabolism; Ether lipid metabolism; alpha-Linolenic acid metabolism; Pyruvate metabolism; Chloroalkane and chloroalkene degradation; Naphthalene degradation; Glyoxylate and dicarboxylate metabolism; Propanoate metabolism; Butanoate metabolism; C5-Branched dibasic acid metabolism; One carbon pool by folate; Methane metabolism; Carbon fixation by Calvin cycle; Other carbon fixation pathways; Thiamine metabolism; Riboflavin metabolism; Vitamin B6 metabolism; Nicotinate and nicotinamide metabolism; Pantothenate and CoA biosynthesis; Biotin metabolism; Lipoic acid metabolism; Folate biosynthesis; Porphyrin metabolism; Terpenoid backbone biosynthesis; Carotenoid biosynthesis; Nitrogen metabolism; Sulfur metabolism; Biosynthesis of various plant secondary metabolites
